One subsystem of AGORA2 Escherichia coli B171, a genome-scale metabolic model of Escherichia coli B171, version 2.01: 27 reactions and 41 genes.

1. homoserine O-trans-acetylase, EC 2.3.1.31
   Acetyl-CoA + L-homoserine <=> O-Acetyl-L-homoserine + CoA  (cytosol)
   Genes: ECB171_RS29190 or ECB171_RS29185

2. O-Acetyl-L-homoserine succinate-lyase (adding cysteine), EC 2.5.1.48
   O-Acetyl-L-homoserine + L-cysteine => Acetate + L-cystathionine + H+  (cytosol)
   Genes: WP_001298967.1 or ECB171_RS20905

3. cysteine synthase (Thiosulfate), EC 2.5.1.47
   O-Acetyl-L-serine + Reduced thioredoxin + thiosulfate(2-) <=> Acetate + L-cysteine + H+ + Sulfite + Oxidized thioredoxin  (cytosol)
   Genes: ECB171_RS28705 or ECB171_RS29830

4. Cysteine Desulfhydrase, EC 4.4.1.1
   L-cysteine + H2O => Hydrogen sulfide + Ammonium + Pyruvate  (cytosol)
   Genes: ECB171_RS03005 or WP_001295517.1

5. cysteine synthase, EC 2.5.1.47
   O-Acetyl-L-serine + Hydrogen sulfide => Acetate + L-cysteine + H+  (cytosol)
   Genes: (ECB171_RS29830 or ECB171_RS28705) or (WP_001297645.1 or ECB171_RS08945)

6. O-succinylhomoserine lyase reversible, EC 4.2.99.9
   L-cysteine + O-Succinyl-L-homoserine <=> L-cystathionine + H+ + Succinate  (cytosol)
   Genes: ECB171_RS20905 or WP_001298967.1

7. cystathionine b-lyase, EC 4.4.1.8
   L-cystathionine + H2O => L-homocysteine + Ammonium + Pyruvate  (cytosol)
   Genes: ECB171_RS03005 or WP_001295517.1

8. 5-MethyltetrahydrofolateL-homocysteine S-methyltransferase, EC 2.1.1.13
   5-Methyltetrahydrofolate + L-homocysteine <=> H+ + L-methionine + 5,6,7,8-Tetrahydrofolate  (cytosol)
   Genes: ECB171_RS06000

9. Methionine Adenosyltransferase, EC 2.5.1.6
   ATP + H2O + L-methionine => S-Adenosyl-L-methionine + phosphate + Diphosphate  (cytosol)
   Genes: ECB171_RS03625

10. Methyltransferase, EC 2.1.1.-
   5 Methyltetrahydropteroyltri L glutamate + S-Adenosyl-L-homocysteine + H+ <=> S-Adenosyl-L-methionine + Tetrahydropteroyltri L glutamate  (cytosol)
   Genes: ECB171_RS19765

11. S-adenosyl-L-methionine:(S)-coclaurine-N-methyltransferase
   S-Adenosyl-L-methionine + (S)-Coclaurine <=> S-Adenosyl-L-homocysteine + H+ + (S)-N-Methylcoclaurine  (cytosol)
   Genes: WP_001286554.1 or ECB171_RS02080

12. S-adenosylhomocysteine nucleosidase reversible, EC 3.2.2.9
   S-Adenosyl-L-homocysteine + H2O <=> Adenine + S-Ribosyl-L-homocysteine  (cytosol)
   Genes: ECB171_RS14630 and ECB171_RS14630

13. S-ribosylhomocysteine cleavage enzyme, EC 4.4.1.21
   S-Ribosyl-L-homocysteine => 4,5-dihydroxy-2,3-pentanedione + L-homocysteine  (cytosol)
   Genes: WP_001130210.1 or ECB171_RS12140

14. 5 methyltetrahydropteroyltriglutamate homocysteine S methyltransferase, EC 2.1.1.14
   5 Methyltetrahydropteroyltri L glutamate + L-homocysteine => L-methionine + Tetrahydropteroyltri L glutamate  (cytosol)
   Genes: ECB171_RS19765

15. methionine g lyase, EC 4.4.1.11
   H2O + L-methionine => 2-Oxobutanoate + Methanethiol + Ammonium  (cytosol)
   Genes: ECB171_RS24005 or WP_001128215.1

16. O-succinylhomoserine lyase (elimination), reversible, EC 4.2.99.9
   H2O + O-Succinyl-L-homoserine <=> 2-Oxobutanoate + H+ + Ammonium + Succinate  (cytosol)
   Genes: WP_001298967.1 or ECB171_RS20905

17. L-methionine methanethiol-lyase
   L-methionine <=> 2-Aminobut-2-enoate + Methanethiol  (cytosol)
   Genes: ECB171_RS24005 or WP_001128215.1

18. L-methionine-S-oxide reductase, reversible, EC 1.8.4.13, 1.8.4.14
   L-Methionine Sulfoxide + Reduced thioredoxin <=> H2O + L-methionine + Oxidized thioredoxin  (cytosol)
   Genes: ECB171_RS05625

19. S-adenosyl-L-methionine:S-adenosyl-L-methionine 3-amino-3-carboxypropyltransferase
   3 S-Adenosyl-L-methionine <=> 3 5-Methylthioadenosine + 4 H+ + Nicotianamine  (cytosol)
   Genes: ECB171_RS29830 or ECB171_RS28705

20. 3-sulfolactate bisulfite-lyase
   3-Sulfolactate <=> H+ + Pyruvate + Sulfite  (cytosol)
   Genes: WP_001237796.1 or ECB171_RS02650

21. 3-Mercaptopyruvate:Cyanide Sulfurtransferase, EC 2.8.1.2
   3-mercaptopyruvate + Sulfite => Pyruvate + thiosulfate(2-)  (cytosol)
   Genes: WP_000951213.1 or ECB171_RS24335

22. homoserine O-succinyltransferase, EC 2.3.1.46
   L-homoserine + Succinyl-CoA => CoA + O-Succinyl-L-homoserine  (cytosol)
   Genes: WP_001122789.1 or ECB171_RS05965

23. 3-Mercaptolactate:NAD+ Oxidoreductase, EC 1.1.1.27
   3-Mercaptolactate + NAD+ <=> H+ + 3-mercaptopyruvate + NADH  (cytosol)
   Genes: ECB171_RS10370

24. 3-Mercaptopyruvate Sulfurtransferase, EC 2.8.1.2
   hydrogen cyanide + 3-mercaptopyruvate => H+ + Pyruvate + thiocyanate  (cytosol)
   Genes: WP_000951213.1 or ECB171_RS24335

25. RE3009C
   Phosphoadenosine phosphosulfate + Reduced thioredoxin => 2 H+ + adenosine 3,5-bismonophosphate(4-) + Sulfite + Oxidized thioredoxin  (cytosol)
   Genes: (ECB171_RS12570 and unknown gene) or (WP_000213028.1 or WP_000534648.1)

26. Serine acetyltransferase (EC 2.3.1.30)
   Acetyl-CoA + L-serine => O-Acetyl-L-serine + CoA  (cytosol)
   Genes: ECB171_RS10380 or WP_000905840.1_B or WP_000905840.1_C or WP_000905840.1_A or WP_001277561.1

27. L-Serine Ammonia-Lyase Ec:4.3.1.17
   L-serine => Ammonium + Pyruvate  (cytosol)
   Genes: WP_000624297.1 or WP_000622115.1 or ((ECB171_RS11610 or ECB171_RS24470 or ECB171_RS04645) and (ECB171_RS04645 or ECB171_RS24470 or ECB171_RS11610))

Genes: ECB171_RS19765, ECB171_RS14630, WP_001286554.1, ECB171_RS02080, ECB171_RS29830, ECB171_RS28705, ECB171_RS03005, WP_001295517.1, WP_001297645.1, ECB171_RS08945, WP_000951213.1, ECB171_RS24335, ECB171_RS29190, ECB171_RS29185, WP_001122789.1, ECB171_RS05965, ECB171_RS10370, ECB171_RS03625, WP_001298967.1, ECB171_RS20905, ECB171_RS24005, WP_001128215.1, ECB171_RS05625, ECB171_RS06000, ECB171_RS12570, WP_000213028.1, WP_000534648.1, WP_001130210.1, ECB171_RS12140, ECB171_RS10380, WP_000905840.1_B, WP_000905840.1_C, WP_000905840.1_A, WP_001277561.1, WP_001237796.1, ECB171_RS02650, WP_000624297.1, WP_000622115.1, ECB171_RS11610, ECB171_RS24470, ECB171_RS04645

Subsystem: Methionine and cysteine metabolism